One subsystem of KBase model GCF_000012605.1, a genome-scale metabolic model of Hydrogenovibrio crunogenus XCL-2: 7 reactions and 6 genes.
The model file names no subsystems; reactions are grouped by the subsystem or pathway that their identifiers have in BiGG, VMH, KEGG or MetaCyc, so a group may be only a fragment of its pathway.

1. Undecaprenyl-diphosphate phosphohydrolase, EC 3.6.1.27
   H2O + Bactoprenyl diphosphate => Phosphate + 2 H+ + Undecaprenylphosphate  (cytosol)
   Genes: TCR_RS09490

2. UDPMurAc(oyl-L-Ala-D-gamma-Glu-L-Lys-D-Ala-D-Ala):undecaprenyl-phosphate phospho-N-acetylmuramoyl-pentapeptide-transferase, EC 2.7.8.13
   Undecaprenylphosphate + UDPMurAc(oyl-L-Ala-D-gamma-Glu-L-Lys-D-Ala-D-Ala) <=> UMP + MurAc(oyl-L-Ala-D-gamma-Glu-L-Lys-D-Ala-D-Ala)-diphospho- undecaprenol  (cytosol)
   Genes: TCR_RS02910

3. UDP-N-acetylmuramoyl-L-alanyl-gamma-D-glutamyl-meso-2,6-diaminopimeloyl-D-alanyl-D-alanine:undecaprenyl-phosphate phospho-N-acetylmuramoyl-pentapeptide-transferase, EC 2.7.8.13
   Undecaprenylphosphate + UDP-N-acetylmuramoyl-L-alanyl-D-glutamyl-6-carboxy-L-lysyl-D-alanyl- D-alanine <=> UMP + Undecaprenyl-diphospho-N-acetylmuramoyl-L-alanyl-D-glutamyl-meso-2-6-diaminopimeloyl-D-alanyl-D-alanine  (cytosol)
   Genes: TCR_RS02910

4. UDP-N-acetyl-D-glucosamine:undecaprenyl-diphospho-N-acetylmuramoyl-L-alanyl-gamma-D-glutamyl-meso-2,6-diaminopimeloyl-D-alanyl-D-alanine 4-beta-N-acetylglucosaminlytransferase, EC 2.4.1.227
   UDP-N-acetylglucosamine + Undecaprenyl-diphospho-N-acetylmuramoyl-L-alanyl-D-glutamyl-meso-2-6-diaminopimeloyl-D-alanyl-D-alanine <=> UDP + Undecaprenyl-diphospho-N-acetylmuramoyl--N-acetylglucosamine-L-ala-D-glu-meso-2-6-diaminopimeloyl-D-ala-D-ala  (cytosol)
   Genes: TCR_RS02925

5. Undecaprenyl-diphospho-N-acetylmuramoyl-(N-acetylglucosamine)-, EC 6.3.1.2
   ATP + NH3 + Undecaprenyl-diphospho-N-acetylmuramoyl--N-acetylglucosamine-L-ala-D-glu-meso-2-6-diaminopimeloyl-D-ala-D-ala => ADP + Phosphate + H+ + Undecaprenyl-diphospho-N-acetylmuramoyl-(N-acetylglucosamine)-L-alanyl-D-glutaminyl-meso-2,6-diaminopimeloyl-D-alanyl-D-alanine  (cytosol)
   Genes: TCR_RS09395 and TCR_RS07020 and TCR_RS02755

6. UDP-N-acetyl-D-glucosamine:N-acetyl-alpha-D-muramyl(oyl-L-Ala-gamma-D-Glu-L-Lys-D-Ala-D-Ala)-diphosphoundecaprenol 4-beta-N-acetylglucosaminlytransferase, EC 2.4.1.227
   UDP-N-acetylglucosamine + MurAc(oyl-L-Ala-D-gamma-Glu-L-Lys-D-Ala-D-Ala)-diphospho- undecaprenol <=> UDP + Undecaprenyl-diphospho-N-acetylmuramoyl-(N-acetylglucosamine)-L-alanyl-gamma-D-glutamyl-L-lysyl-D-alanyl-D-alanine  (cytosol)
   Genes: TCR_RS02925

7. Undecaprenyl-diphospho-N-acetylmuramoyl-(N-acetylglucosamine)-L-alanyl-gamma-D-glutamyl-L-lysyl-D-alanyl-D-alanine:ammonia ligase (ADP-forming), EC 6.3.5.-
   ATP + NH3 + Undecaprenyl-diphospho-N-acetylmuramoyl-(N-acetylglucosamine)-L-alanyl-gamma-D-glutamyl-L-lysyl-D-alanyl-D-alanine => ADP + Phosphate + H+ + Undecaprenyl-diphospho-N-acetylmuramoyl-(N-acetylglucosamine)-L-alanyl-D-isoglutaminyl-L-lysyl-D-alanyl-D-alanine  (cytosol)
   Genes: TCR_RS09395 and TCR_RS07020 and TCR_RS02755

Genes: TCR_RS02925, TCR_RS02910, TCR_RS09395, TCR_RS07020, TCR_RS02755, TCR_RS09490

Subsystem: Peptidoglycan biosynthesis